BiGGr 562_60615: Murein Recycling
Organism: Escherichia coli (genome 562.60615)
5 reactions and 5 genes.
The model file names no subsystems; reactions are grouped by the subsystem or pathway that their identifiers have in BiGG, VMH, KEGG or MetaCyc, so a group may be only a fragment of its pathway.

1. N-acetylglucosamine kinase (ACGAMK), EC 2.7.1.59
   N-acetyl-D-glucosamine + ATP(4-) -> N-acetyl-D-glucosamine 6-phosphate(2-) + ADP(3-) + hydron  (cytosol)
   Genes: EPLELBPG_00755

2. L-alanyl-gamma-glutamate epimerase (ALAGLUE), EC 5.1.1.20
   L-alanyl-D-glutamate(1-) <-> L-alanyl-L-glutamate(1-)  (cytosol)
   Genes: EPLELBPG_00568

3. L-alanyl-gamma-L-glutamate peptidase (LALGP), EC 3.4.13.18
   L-alanyl-L-glutamate(1-) + H2O -> L-alanine + L-glutamate(1-)  (cytosol)
   Genes: EPLELBPG_01694

4. 1,6-anhydrous-N-Acetylmuramate kinase (ANHMK)
   1,6-anhydro-N-acetyl-beta-muramate + ATP(4-) + H2O -> N-acetyl-beta-muramate 6-phosphate + ADP(3-) + hydron  (cytosol)
   Genes: EPLELBPG_00254

5. D-alanine-D-alanine dipeptidase (ALAALAD), EC 3.4.13.22
   D-alanyl-D-alanine zwitterion + H2O -> 2 D-alanine  (cytosol)
   Genes: EPLELBPG_00435

Genes: EPLELBPG_00755, EPLELBPG_00568, EPLELBPG_01694, EPLELBPG_00254, EPLELBPG_00435